# Cardiolipin Biosynthesis CL(13:0/15:0/i-18:0/i-18:0) (SMP0269322)

Organism: Mus musculus
Category: Metabolite Pathway / Metabolic

## Summary
Cardiolipin (CL) is an important component of the inner mitochondrial membrane where it constitutes about 20% of the total lipid composition. It is essential for the optimal function of numerous enzymes that are involved in mitochondrial energy metabolism (Wikipedia). Cardiolipin biosynthesis occurs mainly in the mitochondria, but there also exists an alternative synthesis route for CDP-diacylglycerol that takes place in the endoplasmic reticulum. This second route may supplement this pathway. All membrane-localized enzymes are coloured dark green in the image. First, dihydroxyacetone phosphate (or glycerone phosphate) from glycolysis is used by the cytosolic enzyme glycerol-3-phosphate dehydrogenase [NAD(+)] to synthesize sn-glycerol 3-phosphate. Second, the mitochondrial outer membrane enzyme glycerol-3-phosphate acyltransferase esterifies an acyl-group to the sn-1 position of sn-glycerol 3-phosphate to form 1-acyl-sn-glycerol 3-phosphate (lysophosphatidic acid or LPA). Third, the enzyme 1-acyl-sn-glycerol-3-phosphate acyltransferase converts LPA into phosphatidic acid (PA or 1,2-diacyl-sn-glycerol 3-phosphate) by esterifying an acyl-group to the sn-2 position of the glycerol backbone. PA is then transferred to the inner mitochondrial membrane to continue cardiolipin synthesis. Fourth, magnesium-dependent phosphatidate cytidylyltransferase catalyzes the conversion of PA into CDP-diacylglycerol. Fifth, CDP-diacylglycerol--glycerol-3-phosphate 3-phosphatidyltransferase synthesizes phosphatidylglycerophosphate (PGP). Sixth, phosphatidylglycerophosphatase and protein-tyrosine phosphatase dephosphorylates PGP to form phosphatidylglycerol (PG). Last, cardiolipin synthase catalyzes the synthesis of cardiolipin by transferring a phosphatidyl group from a second CDP-diacylglycerol to PG. It requires a divalent metal cation cofactor.

## References
PMID 3027100, PMID 3755721, PMID 3015943, PMID 1721057, PMID 16682971, PMID 16141072